163 (emmaatlls/git_repository_emma): Heavy Metal Tolerance
Organism: an organism or community that the file does not name
6 reactions and 3 genes.
The model file names no subsystems; reactions are grouped by the subsystem or pathway that their identifiers have in BiGG, VMH, KEGG or MetaCyc, so a group may be only a fragment of its pathway.

- Arsenite [cytosol] + H+ [periplasm] → Arsenite [periplasm] + H+ [cytosol]. Arsenite transporter via proton antiport  periplasm, encoded by PLDIME_05471.
- Cadmium [cytosol] + H+ [periplasm] → Cadmium [extracellular space] + H+ [cytosol]. Cadmium  Cd2  transport out via proton antiport  cytosolexternal, encoded by PLDIME_01951.
- Cadmium [periplasm] + H+ [periplasm] → Cadmium [extracellular space] + H+ [cytosol]. Cadmium  Cd2  transport out via proton antiport  periplasmexternal, encoded by PLDIME_01951.
- Copper [cytosol] + H+ [periplasm] + Potassium [periplasm] → Copper [periplasm] + H+ [cytosol] + Potassium [cytosol]. Copper  Cu2  transport out via proton antiport  periplasm, encoded by PLDIME_05851.
- H+ [periplasm] + Zinc [cytosol] → H+ [cytosol] + Zinc [extracellular space]. Zinc  Zn2  transport out via proton antiport  cytosolexternal, encoded by PLDIME_01951.
- H+ [periplasm] + Zinc [periplasm] → H+ [cytosol] + Zinc [extracellular space]. Zinc  Zn2  transport out via proton antiport  periplasmexternal, encoded by PLDIME_01951.

Genes: PLDIME_05471, PLDIME_01951, PLDIME_05851